38347.3 (emmamglass/PATHGENN): Transport
Organism: Leptospira interrogans serovar Hardjo-prajitno
33 reactions.
The model file names no subsystems; reactions are grouped by the subsystem or pathway that their identifiers have in BiGG, VMH, KEGG or MetaCyc, so a group may be only a fragment of its pathway.

- L-Lysine [extracellular] → L-Lysine [cytosol]. L-lysine transport via diffusion (extracellular to periplasm), no gene assigned.
- L-Methionine [extracellular] → L-Methionine [cytosol]. L-methionine transport via diffusion (extracellular to periplasm), no gene assigned.
- L-Glutamate [extracellular] + L-Proline [extracellular] → L-Glutamate [cytosol] + L-Proline [cytosol]. -, no gene assigned.
- K+ [extracellular] → K+ [cytosol]. Potassium uptake (EC 1.A.1.-.-), no gene assigned.
- Pyridoxol [extracellular] → Pyridoxol [cytosol]. Vitamin B6 Transport (Plasma Membrane), no gene assigned.
- Mg [extracellular] → Mg [cytosol]. magnesium transport in/out via permease (no H+) (EC 1.A.35.-.-), no gene assigned.
- Nicotinamide [extracellular] → Nicotinamide [cytosol]. Nicotinamide Transport, no gene assigned.
- L-Valine [extracellular] → L-Valine [cytosol]. Trans-Rxnbwi-115362.Ce.Maizeexp.Val_Val, no gene assigned.
- L-Cysteine [extracellular] → L-Cysteine [cytosol]. L-cysteine transport via diffusion (extracellular to periplasm), no gene assigned.
- Co2+ [extracellular] → Co2+ [cytosol]. cobalt (Co+2) transport via diffusion (extracellular to periplasm), no gene assigned.
- BIOT [extracellular] → BIOT [cytosol]. TRANS-RXN0-240.cp, no gene assigned.
- L-Leucine [extracellular] → L-Leucine [cytosol]. L-leucine transport via diffusion (extracellular to periplasm), no gene assigned.
- Phosphate [extracellular] → Phosphate [cytosol]. Transport Of Triose Phosphate, no gene assigned.
- L-Histidine [extracellular] → L-Histidine [cytosol]. L-histidine transport via diffusion (extracellular to periplasm), no gene assigned.
- Folate [extracellular] → Folate [cytosol]. Folate Transport (Plasma Membrane), no gene assigned.
- L-Arginine [extracellular] → L-Arginine [cytosol]. L-arginine transport via diffusion (extracellular to periplasm), no gene assigned.
- HYXN [extracellular] → HYXN [cytosol]. Hypoxanthine transport, no gene assigned.
- Riboflavin [extracellular] → Riboflavin [cytosol]. Riboflavin permease, no gene assigned.
- L-Tryptophan [extracellular] → L-Tryptophan [cytosol]. tryptophan uptake, no gene assigned.
- L-Isoleucine [extracellular] → L-Isoleucine [cytosol]. L-isoleucine transport via diffusion (extracellular to periplasm), no gene assigned.
- L-Tyrosine [extracellular] → L-Tyrosine [cytosol]. L-tyrosine transport via diffusion (extracellular to periplasm), no gene assigned.
- Cl- [extracellular] → Cl- [cytosol]. chloride (Cl-1) transport via diffusion (extracellular to periplasm), no gene assigned.
- Ca2+ [extracellular] → Ca2+ [cytosol]. calcium (Ca+2) transport via diffusion (extracellular to periplasm), no gene assigned.
- Mn2+ [extracellular] → Mn2+ [cytosol]. manganese transport in via permease (no H+), no gene assigned.
- L-Leucine [extracellular] + Na+ [extracellular] → L-Leucine [cytosol] + Na+ [cytosol]. L-Leucine Transport In Via Sodium Symport, no gene assigned.
- D-Glucose [extracellular] → D-Glucose [cytosol]. glucose transport via diffusion (extracellular to periplasm), no gene assigned.
- L-Asparagine [extracellular] → L-Asparagine [cytosol]. Trans-Rxnbwi-115362.Ce.Maizeexp.Asn_Asn, no gene assigned.
- L-Alanine [extracellular] + Na+ [extracellular] → L-Alanine [cytosol] + Na+ [cytosol]. Alanine-Sodium Symporter, no gene assigned.
- L-Glutamine [extracellular] → L-Glutamine [cytosol]. L-glutamine transport via diffusion (extracellular to periplasm), no gene assigned.
- L-Phenylalanine [extracellular] → L-Phenylalanine [cytosol]. L-phenylalanine transport via diffusion (extracellular to periplasm), no gene assigned.
- L-Threonine [extracellular] + Na+ [extracellular] → L-Threonine [cytosol] + Na+ [cytosol]. L-threonine  via sodium symport (periplasm), no gene assigned.
- Glycine [extracellular] → Glycine [cytosol]. Trans-Rxnbwi-115362.Ce.Maizeexp.Gly_Gly, no gene assigned.
- L-Serine [extracellular] + Na+ [extracellular] → L-Serine [cytosol] + Na+ [cytosol]. L-serine via sodium symport (periplasm), no gene assigned.